A KEGG organism pathway
Organism: Liquorilactobacillus nagelii (Prokaryotes > Bacteria > Bacilli > Liquorilactobacillus) (part 2 of 5)
Derived from the reference map by orthology, which does not show that the pathway is active here.

[Reaction sequence 11]
(5) dTMP <=> dTDP. ATP + dTMP <=> ADP + dTDP (R02094, EC 2.7.4.9). Catalysed by dTMP kinase: BSQ50_02260.
(6) dTDP <=> dTTP. ATP + dTDP <=> ADP + dTTP (R02093, EC 2.7.4.6). Catalysed by nucleoside-diphosphate kinase: BSQ50_05920.

[Reaction sequence 12]
(1) L-Glutamate <=> N-Acetyl-L-glutamate. Acetyl-CoA + L-Glutamate <=> CoA + N-Acetyl-L-glutamate (R00259, EC 2.3.1.1). Catalysed by glutamate N-acetyltransferase / amino-acid N-acetyltransferase: BSQ50_10625.
(2) N-Acetyl-L-glutamate <=> N-Acetyl-L-glutamate 5-phosphate. ATP + N-Acetyl-L-glutamate <=> ADP + N-Acetyl-L-glutamate 5-phosphate (R02649, EC 2.7.2.8). Catalysed by acetylglutamate kinase: BSQ50_10630.
(3) N-Acetyl-L-glutamate 5-phosphate <=> N-Acetyl-L-glutamate 5-semialdehyde. N-Acetyl-L-glutamate 5-semialdehyde + Orthophosphate + NADP+ <=> N-Acetyl-L-glutamate 5-phosphate + NADPH + H+ (R03443, EC 1.2.1.38). Catalysed by N-acetyl-gamma-glutamyl-phosphate reductase: BSQ50_10620.
(4) N-Acetyl-L-glutamate 5-semialdehyde <=> N-Acetylornithine. N-Acetylornithine + 2-Oxoglutarate <=> N-Acetyl-L-glutamate 5-semialdehyde + L-Glutamate (R02283, EC 2.6.1.11). Catalysed by acetylornithine/N-succinyldiaminopimelate aminotransferase: argD (BSQ50_10635).
(5) N-Acetylornithine <=> L-Ornithine. N-Acetylornithine + L-Glutamate <=> L-Ornithine + N-Acetyl-L-glutamate (R02282, EC 2.3.1.35). Catalysed by glutamate N-acetyltransferase / amino-acid N-acetyltransferase: BSQ50_10625.

[Reaction sequence 13]
(1) IMP <=> Xanthosine 5'-phosphate. IMP + NAD+ + H2O <=> Xanthosine 5'-phosphate + NADH + H+ (R01130, EC 1.1.1.205). Catalysed by IMP dehydrogenase: BSQ50_10775.
(2) Xanthosine 5'-phosphate <=> GMP. ATP + Xanthosine 5'-phosphate + Ammonia <=> AMP + Diphosphate + GMP (R01230, EC 6.3.5.2). Catalysed by GMP synthase (glutamine-hydrolysing): BSQ50_00895. Alternatively: ATP + Xanthosine 5'-phosphate + L-Glutamine + H2O <=> AMP + Diphosphate + GMP + L-Glutamate (R01231, EC 6.3.5.2). Catalysed by GMP synthase (glutamine-hydrolysing): BSQ50_00895.
(3) GMP <=> GDP. ATP + GMP <=> ADP + GDP (R00332, EC 2.7.4.8). Catalysed by guanylate kinase: BSQ50_00815, BSQ50_07290.
(4) GDP <=> GTP. ATP + GDP <=> ADP + GTP (R00330, EC 2.7.4.6). Catalysed by nucleoside-diphosphate kinase: BSQ50_05920.

[Reaction sequence 14]
(1) UMP <=> UDP. ATP + UMP <=> ADP + UDP (R00158, EC 2.7.4.22). Catalysed by uridylate kinase: BSQ50_06625.
(2) UDP <=> UTP. ATP + UDP <=> ADP + UTP (R00156, EC 2.7.4.6). Catalysed by nucleoside-diphosphate kinase: BSQ50_05920.
(3) UTP <=> CTP. ATP + UTP + Ammonia <=> ADP + Orthophosphate + CTP (R00571, EC 6.3.4.2). Catalysed by CTP synthase: BSQ50_01865. Alternatively: ATP + UTP + L-Glutamine + H2O <=> ADP + Orthophosphate + CTP + L-Glutamate (R00573, EC 6.3.4.2). Catalysed by CTP synthase: BSQ50_01865.
(4) CTP <=> CDP. ATP + CDP <=> ADP + CTP (R00570, EC 2.7.4.6). Catalysed by nucleoside-diphosphate kinase: BSQ50_05920.

[Reaction sequence 15]
(1) D-Glucuronate <=> D-Fructuronate (R01482, EC 5.3.1.12). Catalysed by glucuronate isomerase: BSQ50_09455.
(2) D-Fructuronate <=> D-Mannonate. D-Mannonate + NAD+ <=> D-Fructuronate + NADH + H+ (R02454, EC 1.1.1.57). Catalysed by fructuronate reductase: BSQ50_09505.
(3) D-Mannonate <=> 2-Dehydro-3-deoxy-D-gluconate. D-Mannonate <=> 2-Dehydro-3-deoxy-D-gluconate + H2O (R05606, EC 4.2.1.8). Catalysed by mannonate dehydratase: BSQ50_09500; mannonate dehydratase: BSQ50_09535.
(4) 2-Dehydro-3-deoxy-D-gluconate <=> 2-Dehydro-3-deoxy-6-phospho-D-gluconate. ATP + 2-Dehydro-3-deoxy-D-gluconate <=> ADP + 2-Dehydro-3-deoxy-6-phospho-D-gluconate (R01541, EC 2.7.1.45). Catalysed by 2-dehydro-3-deoxygluconokinase: BSQ50_09440, BSQ50_09480, BSQ50_09485, BSQ50_09515, BSQ50_09525.
(5) 2-Dehydro-3-deoxy-6-phospho-D-gluconate <=> Pyruvate + D-Glyceraldehyde 3-phosphate. 2-Dehydro-3-deoxy-6-phospho-D-gluconate <=> D-Glyceraldehyde 3-phosphate + Pyruvate (R05605, EC 4.1.2.14). Catalysed by 2-dehydro-3-deoxyphosphogluconate aldolase / (4S)-4-hydroxy-2-oxoglutarate aldolase: BSQ50_09475, BSQ50_09510, BSQ50_09550.

[Reaction sequence 16]
(1) beta-D-Glucose 6-phosphate <=> D-Glucono-1,5-lactone 6-phosphate. beta-D-Glucose 6-phosphate + NADP+ <=> D-Glucono-1,5-lactone 6-phosphate + NADPH + H+ (R02736, EC 1.1.1.363, 1.1.1.49). Catalysed by glucose-6-phosphate 1-dehydrogenase: BSQ50_02990. Alternatively: beta-D-Glucose 6-phosphate + NAD+ <=> D-Glucono-1,5-lactone 6-phosphate + NADH + H+ (R10907, EC 1.1.1.363). Catalysed by glucose-6-phosphate 1-dehydrogenase: BSQ50_02990.
(2) D-Glucono-1,5-lactone 6-phosphate <=> 6-Phospho-D-gluconate. D-Glucono-1,5-lactone 6-phosphate + H2O <=> 6-Phospho-D-gluconate (R02035, EC 3.1.1.31). Catalysed by 6-phosphogluconolactonase: BSQ50_02805.
(3) 6-Phospho-D-gluconate <=> D-Ribulose 5-phosphate. 6-Phospho-D-gluconate + NADP+ <=> D-Ribulose 5-phosphate + CO2 + NADPH + H+ (R01528, EC 1.1.1.44). Catalysed by 6-phosphogluconate dehydrogenase: BSQ50_06855, BSQ50_10385. Alternatively: 6-Phospho-D-gluconate + NAD+ <=> D-Ribulose 5-phosphate + CO2 + NADH + H+ (R10221, EC 1.1.1.343). Catalysed by 6-phosphogluconate dehydrogenase: BSQ50_06855, BSQ50_10385.

[Reaction sequence 17]
(1) Pantothenate <=> D-4'-Phosphopantothenate. ATP + Pantothenate <=> ADP + D-4'-Phosphopantothenate (R03018, EC 2.7.1.33). Catalysed by type I pantothenate kinase: BSQ50_00890.
(2) D-4'-Phosphopantothenate <=> (R)-4'-Phosphopantothenoyl-L-cysteine. CTP + D-4'-Phosphopantothenate + L-Cysteine <=> CMP + Diphosphate + (R)-4'-Phosphopantothenoyl-L-cysteine (R04231, EC 6.3.2.5). Catalysed by phosphopantothenoylcysteine decarboxylase / phosphopantothenate---cysteine ligase: BSQ50_07280.
(3) (R)-4'-Phosphopantothenoyl-L-cysteine <=> Pantetheine 4'-phosphate. (R)-4'-Phosphopantothenoyl-L-cysteine <=> Pantetheine 4'-phosphate + CO2 (R03269, EC 4.1.1.36). Catalysed by phosphopantothenoylcysteine decarboxylase / phosphopantothenate---cysteine ligase: BSQ50_07280.
(4) Pantetheine 4'-phosphate <=> Dephospho-CoA. ATP + Pantetheine 4'-phosphate <=> Diphosphate + Dephospho-CoA (R03035, EC 2.7.7.3). Catalysed by pantetheine-phosphate adenylyltransferase: BSQ50_06925.
(5) Dephospho-CoA <=> CoA. ATP + Dephospho-CoA <=> ADP + CoA (R00130, EC 2.7.1.24). Catalysed by dephospho-CoA kinase: BSQ50_07505.

[Reaction sequence 18]
(1) D-Galacturonate <=> D-Tagaturonate (R01983, EC 5.3.1.12). Catalysed by glucuronate isomerase: BSQ50_09455.
(2) D-Tagaturonate <=> D-Altronate. D-Altronate + NAD+ <=> D-Tagaturonate + NADH + H+ (R02555, EC 1.1.1.58). Catalysed by tagaturonate reductase: BSQ50_09465.
(3) D-Altronate <=> 2-Dehydro-3-deoxy-D-gluconate. D-Altronate <=> 2-Dehydro-3-deoxy-D-gluconate + H2O (R01540, EC 4.2.1.7). Catalysed by altronate hydrolase: BSQ50_09460.
(4) 2-Dehydro-3-deoxy-D-gluconate <=> 2-Dehydro-3-deoxy-6-phospho-D-gluconate. Reaction R01541 (BSQ50_09440, BSQ50_09480, BSQ50_09485, BSQ50_09515, BSQ50_09525), as in step 4 of reaction sequence 15.
(5) 2-Dehydro-3-deoxy-6-phospho-D-gluconate <=> Pyruvate + D-Glyceraldehyde 3-phosphate. Reaction R05605 (BSQ50_09475, BSQ50_09510, BSQ50_09550), as in step 5 of reaction sequence 15.

[Reaction sequence 19]
(1) IMP <=> N6-(1,2-Dicarboxyethyl)-AMP. GTP + IMP + L-Aspartate <=> GDP + Orthophosphate + N6-(1,2-Dicarboxyethyl)-AMP (R01135, EC 6.3.4.4). Catalysed by adenylosuccinate synthase: BSQ50_00060.
(2) N6-(1,2-Dicarboxyethyl)-AMP <=> AMP. N6-(1,2-Dicarboxyethyl)-AMP <=> Fumarate + AMP (R01083, EC 4.3.2.2). Catalysed by adenylosuccinate lyase: BSQ50_07685.
(3) AMP <=> ADP. ATP + AMP <=> 2 ADP (R00127, EC 2.7.4.3). Catalysed by adenylate kinase: BSQ50_01375.
(4) ADP <=> ATP. ATP + NDP <=> ADP + Nucleoside triphosphate (R00331, EC 2.7.4.6). Catalysed by nucleoside-diphosphate kinase: BSQ50_05920.

[Reaction sequence 20]
(1) Tetrahydrofolate <=> 5,10-Methylenetetrahydrofolate. 5,10-Methylenetetrahydrofolate + Glycine + H2O <=> Tetrahydrofolate + L-Serine (R00945, EC 2.1.2.1). Catalysed by glycine hydroxymethyltransferase: glyA (BSQ50_03465).
(2) 5,10-Methylenetetrahydrofolate <=> 5,10-Methenyltetrahydrofolate. 5,10-Methylenetetrahydrofolate + NADP+ <=> 5,10-Methenyltetrahydrofolate + NADPH (R01220, EC 1.5.1.5). Catalysed by methylenetetrahydrofolate dehydrogenase (NADP+) / methenyltetrahydrofolate cyclohydrolase: BSQ50_06705.
(3) 5,10-Methenyltetrahydrofolate <=> 10-Formyltetrahydrofolate. 5,10-Methenyltetrahydrofolate + H2O <=> 10-Formyltetrahydrofolate + H+ (R01655, EC 3.5.4.9). Catalysed by methylenetetrahydrofolate dehydrogenase (NADP+) / methenyltetrahydrofolate cyclohydrolase: BSQ50_06705.
(4) 10-Formyltetrahydrofolate <=> Tetrahydrofolate. Tetrahydrofolate + Formate + ATP <=> ADP + Orthophosphate + 10-Formyltetrahydrofolate (R00943, EC 6.3.4.3). Catalysed by formate--tetrahydrofolate ligase: BSQ50_04290.

[Reaction sequence 21]
(1) D-Galactose <=> alpha-D-Galactose (R10619, EC 5.1.3.3). Catalysed by aldose 1-epimerase: BSQ50_09250, BSQ50_09290.
(2) alpha-D-Galactose <=> alpha-D-Galactose 1-phosphate. ATP + alpha-D-Galactose <=> ADP + alpha-D-Galactose 1-phosphate (R01092, EC 2.7.1.6). Catalysed by galactokinase: BSQ50_09260.
(3) alpha-D-Galactose 1-phosphate + UDP-glucose <=> UDP-alpha-D-galactose + D-Glucose 1-phosphate. UDP-glucose + alpha-D-Galactose 1-phosphate <=> D-Glucose 1-phosphate + UDP-alpha-D-galactose (R00955, EC 2.7.7.12). Catalysed by UDPglucose--hexose-1-phosphate uridylyltransferase: BSQ50_09255.
(4) UDP-alpha-D-galactose <=> UDP-glucose. UDP-glucose <=> UDP-alpha-D-galactose (R00291, EC 5.1.3.2). Catalysed by UDP-glucose 4-epimerase: BSQ50_09245.

[Reaction sequence 22]
(1) 3-Methyl-2-oxobutanoic acid + Acetyl-CoA <=> alpha-Isopropylmalate. alpha-Isopropylmalate + CoA <=> Acetyl-CoA + 3-Methyl-2-oxobutanoic acid + H2O (R01213, EC 2.3.3.13). Catalysed by 2-isopropylmalate synthase: BSQ50_05865.
(2) alpha-Isopropylmalate => (2R,3S)-3-Isopropylmalate. alpha-Isopropylmalate <=> 2-Isopropylmaleate + H2O (R03968, EC 4.2.1.33). Catalysed by 3-isopropylmalate/(R)-2-methylmalate dehydratase large subunit: BSQ50_00185; 3-isopropylmalate/(R)-2-methylmalate dehydratase small subunit: BSQ50_00180. Then: (2R,3S)-3-Isopropylmalate <=> 2-Isopropylmaleate + H2O (R04001, EC 4.2.1.33). Catalysed by 3-isopropylmalate/(R)-2-methylmalate dehydratase large subunit: BSQ50_00185; 3-isopropylmalate/(R)-2-methylmalate dehydratase small subunit: BSQ50_00180.
(3) (2R,3S)-3-Isopropylmalate <=> 4-Methyl-2-oxopentanoate. (2R,3S)-3-Isopropylmalate + NAD+ <=> (2S)-2-Isopropyl-3-oxosuccinate + NADH + H+ (R04426, EC 1.1.1.85). Catalysed by 3-isopropylmalate dehydrogenase: BSQ50_00190. Then: 4-Methyl-2-oxopentanoate + CO2 <=> (2S)-2-Isopropyl-3-oxosuccinate (R01652). Non-enzymatic.

[Reaction sequence 23 (genes listed for only part of it)]
(1) Acetyl-CoA <=> Malonyl-CoA. ATP + Acetyl-CoA + HCO3- <=> ADP + Orthophosphate + Malonyl-CoA (R00742, EC 6.4.1.2). Catalysed by acetyl-CoA carboxylase, biotin carboxylase subunit: BSQ50_02970, BSQ50_03605; acetyl-CoA carboxylase carboxyl transferase subunit alpha: BSQ50_02980; acetyl-CoA carboxylase carboxyl transferase subunit beta: BSQ50_02975; acetyl-CoA carboxylase biotin carboxyl carrier protein: BSQ50_02960, BSQ50_03600.
(2) Malonyl-CoA <=> Malonyl-[acyl-carrier protein]. Malonyl-CoA + Acyl-carrier protein <=> CoA + Malonyl-[acyl-carrier protein] (R01626, EC 2.3.1.39). Catalysed by [acyl-carrier-protein] S-malonyltransferase: BSQ50_02945.
(3) From the substrate of step 1: Acetyl-CoA <=> Acetyl-[acyl-carrier protein]. Reaction R01624. No gene is listed for this step.
(4) Acetyl-[acyl-carrier protein] + Malonyl-[acyl-carrier protein] <=> Acetoacetyl-[acp]. Reaction R04355 (BSQ50_02955), as in step 1 of reaction sequence 1.
- Alternative to steps 3-4: Acetyl-CoA + Malonyl-[acyl-carrier protein] <=> Acetoacetyl-[acp]. Acetyl-CoA + Malonyl-[acyl-carrier protein] <=> Acetoacetyl-[acp] + CoA + CO2 (R10707, EC 2.3.1.180). Catalysed by 3-oxoacyl-[acyl-carrier-protein] synthase III: BSQ50_02090, BSQ50_02935.

[Reaction sequence 24]
(1) Pyruvate + Thiamin diphosphate => 2-(alpha-Hydroxyethyl)thiamine diphosphate. Pyruvate + Thiamin diphosphate <=> 2-(alpha-Hydroxyethyl)thiamine diphosphate + CO2 (R00014, EC 1.2.4.1, 2.2.1.6). Catalysed by pyruvate dehydrogenase E1 component subunit alpha: BSQ50_00245; pyruvate dehydrogenase E1 component subunit beta: BSQ50_00250; acetolactate synthase I/II/III large subunit: BSQ50_00550, BSQ50_01140.
(2) 2-(alpha-Hydroxyethyl)thiamine diphosphate + Enzyme N6-(lipoyl)lysine <=> [Dihydrolipoyllysine-residue acetyltransferase] S-acetyldihydrolipoyllysine + Thiamin diphosphate (R03270, EC 1.2.4.1). Catalysed by pyruvate dehydrogenase E1 component subunit alpha: BSQ50_00245; pyruvate dehydrogenase E1 component subunit beta: BSQ50_00250.
(3) [Dihydrolipoyllysine-residue acetyltransferase] S-acetyldihydrolipoyllysine => Acetyl-CoA + Enzyme N6-(dihydrolipoyl)lysine. Acetyl-CoA + Enzyme N6-(dihydrolipoyl)lysine <=> CoA + [Dihydrolipoyllysine-residue acetyltransferase] S-acetyldihydrolipoyllysine (R02569, EC 2.3.1.12). Catalysed by pyruvate dehydrogenase E2 component (dihydrolipoyllysine-residue acetyltransferase): BSQ50_00255.
- Alternative to steps 1-3: Pyruvate <=> Acetyl-CoA. Pyruvate + CoA + NAD+ <=> Acetyl-CoA + CO2 + NADH + H+ (R00209, EC 1.2.1.104). Catalysed by pyruvate dehydrogenase E1 component subunit alpha: BSQ50_00245; pyruvate dehydrogenase E1 component subunit beta: BSQ50_00250; dihydrolipoyl dehydrogenase: BSQ50_00260; pyruvate dehydrogenase E2 component (dihydrolipoyllysine-residue acetyltransferase): BSQ50_00255. Alternatively: 2 Reduced ferredoxin + Acetyl-CoA + CO2 + 2 H+ <=> 2 Oxidized ferredoxin + Pyruvate + CoA (R01196, EC 1.2.7.1). Catalysed by pyruvate-ferredoxin/flavodoxin oxidoreductase: BSQ50_09430. Alternatively: Pyruvate + CoA + Oxidized flavodoxin <=> Acetyl-CoA + CO2 + Reduced flavodoxin (R10866, EC 1.2.8.1). Catalysed by pyruvate-ferredoxin/flavodoxin oxidoreductase: BSQ50_09430.
(4) Enzyme N6-(dihydrolipoyl)lysine <=> Enzyme N6-(lipoyl)lysine. Enzyme N6-(dihydrolipoyl)lysine + NAD+ <=> Enzyme N6-(lipoyl)lysine + NADH + H+ (R07618, EC 1.8.1.4). Catalysed by dihydrolipoyl dehydrogenase: BSQ50_00260.

[Reaction sequence 25]
(1) D-Glucose 1-phosphate <=> dTDP-glucose. dTTP + D-Glucose 1-phosphate <=> Diphosphate + dTDP-glucose (R02328, EC 2.7.7.24). Catalysed by glucose-1-phosphate thymidylyltransferase: BSQ50_00360, BSQ50_04760.
(2) dTDP-glucose <=> dTDP-4-oxo-6-deoxy-D-glucose. dTDP-glucose <=> dTDP-4-oxo-6-deoxy-D-glucose + H2O (R06513, EC 4.2.1.46). Catalysed by dTDP-glucose 4,6-dehydratase: BSQ50_00370, BSQ50_04750, BSQ50_04770.
(3) dTDP-4-oxo-6-deoxy-D-glucose <=> dTDP-4-dehydro-beta-L-rhamnose (R06514, EC 5.1.3.13). Catalysed by dTDP-4-dehydrorhamnose 3,5-epimerase: BSQ50_00365, BSQ50_04765.
(4) dTDP-4-dehydro-beta-L-rhamnose <=> dTDP-L-rhamnose. dTDP-L-rhamnose + NADP+ <=> dTDP-4-dehydro-beta-L-rhamnose + NADPH + H+ (R02777, EC 1.1.1.133). Catalysed by dTDP-4-dehydrorhamnose reductase: BSQ50_00375, BSQ50_04775.

[Reaction sequence 26 (genes listed for only part of it)]
(1) D-Glucose 1-phosphate <=> UDP-glucose. UTP + D-Glucose 1-phosphate <=> Diphosphate + UDP-glucose (R00289, EC 2.7.7.9). Catalysed by UTP--glucose-1-phosphate uridylyltransferase: BSQ50_08075.
(2) UDP-glucose <=> Amylose. Reaction R00292. No gene is listed for this step.
(3) From the substrate of step 1: D-Glucose 1-phosphate <=> ADP-glucose. ATP + D-Glucose 1-phosphate <=> Diphosphate + ADP-glucose (R00948, EC 2.7.7.27). Catalysed by glucose-1-phosphate adenylyltransferase: BSQ50_01015, BSQ50_01020.
(4) ADP-glucose <=> Amylose. ADP-glucose + Amylose <=> ADP + Amylose (R02421, EC 2.4.1.21). Catalysed by starch synthase: BSQ50_01025.
(5) Amylose <=> Starch (R02110, EC 2.4.1.18). Catalysed by 1,4-alpha-glucan branching enzyme: BSQ50_01010.

[Reaction sequence 27]
(1) Dimethylallyl diphosphate + Isopentenyl diphosphate <=> Geranyl diphosphate. Dimethylallyl diphosphate + Isopentenyl diphosphate <=> Diphosphate + Geranyl diphosphate (R01658, EC 2.5.1.1). Catalysed by geranylgeranyl diphosphate synthase, type II: BSQ50_06690.
(2) Geranyl diphosphate + Isopentenyl diphosphate <=> trans,trans-Farnesyl diphosphate. Geranyl diphosphate + Isopentenyl diphosphate <=> Diphosphate + trans,trans-Farnesyl diphosphate (R02003, EC 2.5.1.10). Catalysed by geranylgeranyl diphosphate synthase, type II: BSQ50_06690.
(3) trans,trans-Farnesyl diphosphate + Isopentenyl diphosphate <=> Geranylgeranyl diphosphate. trans,trans-Farnesyl diphosphate + Isopentenyl diphosphate <=> Diphosphate + Geranylgeranyl diphosphate (R02061, EC 2.5.1.29). Catalysed by geranylgeranyl diphosphate synthase, type II: BSQ50_06690.

[Reaction sequence 28]
(1) L-Glutamate <=> L-Glutamyl 5-phosphate. ATP + L-Glutamate <=> ADP + L-Glutamyl 5-phosphate (R00239, EC 2.7.2.11). Catalysed by glutamate 5-kinase: BSQ50_00715.
(2) L-Glutamyl 5-phosphate <=> L-Glutamate 5-semialdehyde. L-Glutamate 5-semialdehyde + Orthophosphate + NADP+ <=> L-Glutamyl 5-phosphate + NADPH + H+ (R03313, EC 1.2.1.41). Catalysed by glutamate-5-semialdehyde dehydrogenase: BSQ50_00720.
(3) L-Glutamate 5-semialdehyde <=> (S)-1-Pyrroline-5-carboxylate. L-Glutamate 5-semialdehyde <=> (S)-1-Pyrroline-5-carboxylate + H2O (R03314). Non-enzymatic.
(4) (S)-1-Pyrroline-5-carboxylate <=> L-Proline. L-Proline + NADP+ <=> (S)-1-Pyrroline-5-carboxylate + NADPH + H+ (R01251, EC 1.5.1.2). Catalysed by pyrroline-5-carboxylate reductase: BSQ50_02055.

[Reaction sequence 29]
(1) Carbamoyl phosphate + L-Ornithine <=> L-Citrulline. Carbamoyl phosphate + L-Ornithine <=> Orthophosphate + L-Citrulline (R01398, EC 2.1.3.3). Catalysed by ornithine carbamoyltransferase: BSQ50_08695, BSQ50_10260, BSQ50_10640.
(2) L-Citrulline + L-Aspartate <=> N-(L-Arginino)succinate. ATP + L-Citrulline + L-Aspartate <=> AMP + Diphosphate + N-(L-Arginino)succinate (R01954, EC 6.3.4.5). Catalysed by argininosuccinate synthase: BSQ50_01770.
(3) N-(L-Arginino)succinate <=> L-Arginine + Fumarate. N-(L-Arginino)succinate <=> Fumarate + L-Arginine (R01086, EC 4.3.2.1). Catalysed by argininosuccinate lyase: BSQ50_01765.

[Reaction sequence 30]
(1) L-Serine <=> O-Acetyl-L-serine. L-Serine + Acetyl-CoA <=> O-Acetyl-L-serine + CoA (R00586, EC 2.3.1.30). Catalysed by serine O-acetyltransferase: BSQ50_10550.
(2) O-Acetyl-L-serine + Hydrogen sulfide <=> L-Cysteine. O-Acetyl-L-serine + Hydrogen sulfide <=> L-Cysteine + Acetate (R00897, EC 2.5.1.47). Catalysed by cysteine synthase: BSQ50_06370, BSQ50_10555.

[Reaction sequence 31]
(1) Acetyl-CoA <=> Acetyl phosphate. Acetyl-CoA + Orthophosphate <=> CoA + Acetyl phosphate (R00230, EC 2.3.1.8). Catalysed by phosphate acetyltransferase: BSQ50_02695.
(2) Acetyl phosphate <=> Acetate. ATP + Acetate <=> ADP + Acetyl phosphate (R00315, EC 2.7.2.1). Catalysed by acetate kinase: BSQ50_01685, BSQ50_04570, BSQ50_07705, BSQ50_08365.

[Reaction sequence 32 (genes listed for only part of it)]
(1) beta-D-Glucose 6-phosphate <=> D-Glucono-1,5-lactone 6-phosphate. Reaction R02736 (BSQ50_02990), as in step 1 of reaction sequence 16. Alternatively: Reaction R10907 (BSQ50_02990), as in step 1 of reaction sequence 16.
(2) D-Glucono-1,5-lactone 6-phosphate <=> 6-Phospho-D-gluconate. Reaction R02035 (BSQ50_02805), as in step 2 of reaction sequence 16.
(3) 6-Phospho-D-gluconate <=> D-Ribulose 5-phosphate. Reaction R01528 (BSQ50_06855, BSQ50_10385), as in step 3 of reaction sequence 16. Alternatively: Reaction R10221 (BSQ50_06855, BSQ50_10385), as in step 3 of reaction sequence 16.
(4) D-Ribulose 5-phosphate <=> D-Xylulose 5-phosphate (R01529, EC 5.1.3.1). Catalysed by ribulose-phosphate 3-epimerase: BSQ50_07245.
(5) From the product of step 3: D-Ribulose 5-phosphate <=> D-Ribose 5-phosphate. D-Ribose 5-phosphate <=> D-Ribulose 5-phosphate (R01056, EC 5.3.1.6). Catalysed by ribose 5-phosphate isomerase A: BSQ50_02120, BSQ50_09890; ribose 5-phosphate isomerase B: BSQ50_04870, BSQ50_08850.
(6) D-Ribose 5-phosphate + D-Xylulose 5-phosphate <=> Sedoheptulose 7-phosphate + D-Glyceraldehyde 3-phosphate. Sedoheptulose 7-phosphate + D-Glyceraldehyde 3-phosphate <=> D-Ribose 5-phosphate + D-Xylulose 5-phosphate (R01641, EC 2.2.1.1). Catalysed by transketolase: BSQ50_03545.
(7) Sedoheptulose 7-phosphate + D-Glyceraldehyde 3-phosphate <=> D-Erythrose 4-phosphate + D-Fructose 6-phosphate. Reaction R08575. No gene is listed for this step.
(8) D-Erythrose 4-phosphate + D-Xylulose 5-phosphate <=> D-Fructose 6-phosphate + D-Glyceraldehyde 3-phosphate. D-Fructose 6-phosphate + D-Glyceraldehyde 3-phosphate <=> D-Erythrose 4-phosphate + D-Xylulose 5-phosphate (R01067, EC 2.2.1.1). Catalysed by transketolase: BSQ50_03545.
(9) D-Fructose 6-phosphate <=> alpha-D-Glucose 6-phosphate. Reaction R13199 (pgi), as in step 2 of reaction sequence 4.
(10) alpha-D-Glucose 6-phosphate <=> beta-D-Glucose 6-phosphate (R02739, EC 5.3.1.9). Catalysed by glucose-6-phosphate isomerase: pgi.

[Reaction sequence 33 (genes listed for only part of it)]
(1) CO2 + D-Ribulose 1,5-bisphosphate <=> 3-Phospho-D-glycerate. Reaction R00024. No gene is listed for this step.
(2) 3-Phospho-D-glycerate <=> 3-Phospho-D-glyceroyl phosphate. Reaction R01512 (BSQ50_02640), as in step 7 of reaction sequence 4.
(3) 3-Phospho-D-glyceroyl phosphate <=> D-Glyceraldehyde 3-phosphate. Reaction R01061 (BSQ50_02635), as in step 6 of reaction sequence 4.
(4) D-Glyceraldehyde 3-phosphate <=> Glycerone phosphate. Reaction R01015 (BSQ50_02645), as in step 5 of reaction sequence 4.
(5) D-Glyceraldehyde 3-phosphate + Glycerone phosphate <=> D-Fructose 1,6-bisphosphate. Reaction R01068 (BSQ50_04840, BSQ50_07790), as in step 4 of reaction sequence 4.
(6) D-Fructose 1,6-bisphosphate <=> D-Fructose 6-phosphate. D-Fructose 1,6-bisphosphate + H2O <=> D-Fructose 6-phosphate + Orthophosphate (R00762, EC 3.1.3.11). Catalysed by fructose-1,6-bisphosphatase III: BSQ50_09170.
(7) D-Fructose 6-phosphate + D-Glyceraldehyde 3-phosphate <=> D-Erythrose 4-phosphate + D-Xylulose 5-phosphate. Reaction R01067 (BSQ50_03545), as in step 8 of reaction sequence 32.
(8) D-Erythrose 4-phosphate + Glycerone phosphate <=> Sedoheptulose 1,7-bisphosphate. Sedoheptulose 1,7-bisphosphate <=> Glycerone phosphate + D-Erythrose 4-phosphate (R01829, EC 4.1.2.13). Catalysed by fructose-bisphosphate aldolase, class II: BSQ50_04840, BSQ50_07790.
(9) From the product of step 7: D-Erythrose 4-phosphate + D-Fructose 6-phosphate <=> Sedoheptulose 7-phosphate + D-Glyceraldehyde 3-phosphate. Reaction R08575. No gene is listed for this step.
(10) From the product of step 8: Sedoheptulose 1,7-bisphosphate <=> Sedoheptulose 7-phosphate. Reaction R01845. No gene is listed for this step.
(11) Sedoheptulose 7-phosphate + D-Glyceraldehyde 3-phosphate <=> D-Ribose 5-phosphate + D-Xylulose 5-phosphate. Reaction R01641 (BSQ50_03545), as in step 6 of reaction sequence 32.
(12) D-Ribose 5-phosphate <=> D-Ribulose 5-phosphate. Reaction R01056 (BSQ50_02120, BSQ50_09890, BSQ50_04870, BSQ50_08850), as in step 5 of reaction sequence 32.
(13) From the product of step 11: D-Xylulose 5-phosphate <=> D-Ribulose 5-phosphate. Reaction R01529 (BSQ50_07245), as in step 4 of reaction sequence 32.
(14) D-Ribulose 5-phosphate <=> D-Ribulose 1,5-bisphosphate. Reaction R01523. No gene is listed for this step.

[Reaction sequence 34 (genes listed for only part of it)]
(1) L-Aspartate <=> 4-Phospho-L-aspartate. Reaction R00480 (BSQ50_07140), as in step 1 of reaction sequence 5.
(2) 4-Phospho-L-aspartate <=> L-Aspartate 4-semialdehyde. Reaction R02291 (BSQ50_03395), as in step 2 of reaction sequence 5.
(3) L-Aspartate 4-semialdehyde <=> (2S,4S)-4-Hydroxy-2,3,4,5-tetrahydrodipicolinate. Reaction R10147 (BSQ50_06885, BSQ50_08750), as in step 3 of reaction sequence 5.
(4) (2S,4S)-4-Hydroxy-2,3,4,5-tetrahydrodipicolinate <=> 2,3,4,5-Tetrahydrodipicolinate. Reaction R04198 (BSQ50_06210), as in step 4 of reaction sequence 5. Alternatively: Reaction R04199 (BSQ50_06210), as in step 4 of reaction sequence 5.
(5) 2,3,4,5-Tetrahydrodipicolinate <=> N-Succinyl-2-L-amino-6-oxoheptanedioate. Reaction R04365. No gene is listed for this step.
(6) N-Succinyl-2-L-amino-6-oxoheptanedioate <=> N-Succinyl-LL-2,6-diaminoheptanedioate. N-Succinyl-LL-2,6-diaminoheptanedioate + 2-Oxoglutarate <=> N-Succinyl-2-L-amino-6-oxoheptanedioate + L-Glutamate (R04475, EC 2.6.1.17). Catalysed by acetylornithine/N-succinyldiaminopimelate aminotransferase: argD.
(7) N-Succinyl-LL-2,6-diaminoheptanedioate <=> LL-2,6-Diaminoheptanedioate. N-Succinyl-LL-2,6-diaminoheptanedioate + H2O <=> Succinate + LL-2,6-Diaminoheptanedioate (R02734, EC 3.5.1.18). Catalysed by succinyl-diaminopimelate desuccinylase: BSQ50_03700, BSQ50_05160, BSQ50_05165, BSQ50_10795.
(8) LL-2,6-Diaminoheptanedioate <=> meso-2,6-Diaminoheptanedioate. Reaction R02735 (BSQ50_07045), as in step 8 of reaction sequence 5.
(9) meso-2,6-Diaminoheptanedioate <=> L-Lysine. Reaction R00451 (BSQ50_04170), as in step 9 of reaction sequence 5.

[Reaction sequence 35 (genes listed for only part of it)]
(1) Chorismate <=> Isochorismate. Reaction R01717. No gene is listed for this step.
(2) Isochorismate <=> 2-Succinyl-5-enolpyruvyl-6-hydroxy-3-cyclohexene-1-carboxylate. Isochorismate + 2-Oxoglutarate <=> 2-Succinyl-5-enolpyruvyl-6-hydroxy-3-cyclohexene-1-carboxylate + CO2 (R08165, EC 2.2.1.9). Catalysed by 2-succinyl-5-enolpyruvyl-6-hydroxy-3-cyclohexene-1-carboxylate synthase: BSQ50_03280.
(3) 2-Succinyl-5-enolpyruvyl-6-hydroxy-3-cyclohexene-1-carboxylate <=> (1R,6R)-6-Hydroxy-2-succinylcyclohexa-2,4-diene-1-carboxylate. 2-Succinyl-5-enolpyruvyl-6-hydroxy-3-cyclohexene-1-carboxylate <=> (1R,6R)-6-Hydroxy-2-succinylcyclohexa-2,4-diene-1-carboxylate + Pyruvate (R08166, EC 4.2.99.20). Catalysed by 2-succinyl-6-hydroxy-2,4-cyclohexadiene-1-carboxylate synthase: BSQ50_03285.
(4) (1R,6R)-6-Hydroxy-2-succinylcyclohexa-2,4-diene-1-carboxylate <=> 2-Succinylbenzoate. 2-Succinylbenzoate + H2O <=> (1R,6R)-6-Hydroxy-2-succinylcyclohexa-2,4-diene-1-carboxylate (R04031, EC 4.2.1.113). Catalysed by o-succinylbenzoate synthase: BSQ50_03290.
(5) 2-Succinylbenzoate <=> 2-Succinylbenzoyl-CoA. ATP + 2-Succinylbenzoate + CoA <=> AMP + Diphosphate + 2-Succinylbenzoyl-CoA (R04030, EC 6.2.1.26). Catalysed by o-succinylbenzoate---CoA ligase: BSQ50_03745.
(6) 2-Succinylbenzoyl-CoA <=> 1,4-Dihydroxy-2-naphthoyl-CoA. 2-Succinylbenzoyl-CoA <=> 1,4-Dihydroxy-2-naphthoyl-CoA + H2O (R07263, EC 4.1.3.36). Catalysed by naphthoate synthase: BSQ50_03740.
(7) 1,4-Dihydroxy-2-naphthoyl-CoA <=> 1,4-Dihydroxy-2-naphthoate. 1,4-Dihydroxy-2-naphthoyl-CoA + H2O <=> 1,4-Dihydroxy-2-naphthoate + CoA (R07262, EC 3.1.2.28). Catalysed by 1,4-dihydroxy-2-naphthoyl-CoA hydrolase: BSQ50_03735.
(8) 1,4-Dihydroxy-2-naphthoate + all-trans-Polyprenyl diphosphate <=> Demethylmenaquinol. all-trans-Polyprenyl diphosphate + 1,4-Dihydroxy-2-naphthoate <=> Demethylmenaquinol + Diphosphate + CO2 (R10757, EC 2.5.1.74). Catalysed by 1,4-dihydroxy-2-naphthoate polyprenyltransferase: BSQ50_11390.
(9) Demethylmenaquinol <=> Menaquinol. Demethylmenaquinol + S-Adenosyl-L-methionine <=> Menaquinol + S-Adenosyl-L-homocysteine (R09736, EC 2.1.1.163). Catalysed by demethylmenaquinone methyltransferase / 2-methoxy-6-polyprenyl-1,4-benzoquinol methylase: BSQ50_10770.

[Reaction sequence 36 (genes listed for only part of it)]
(1) L-Aspartate <=> 4-Phospho-L-aspartate. Reaction R00480 (BSQ50_07140), as in step 1 of reaction sequence 5.
(2) 4-Phospho-L-aspartate <=> L-Aspartate 4-semialdehyde. Reaction R02291 (BSQ50_03395), as in step 2 of reaction sequence 5.
(3) L-Aspartate 4-semialdehyde <=> L-Homoserine. Reaction R01773 (BSQ50_00325), as in step 3 of reaction sequence 10. Alternatively: Reaction R01775 (BSQ50_00325), as in step 3 of reaction sequence 10.
(4) L-Homoserine <=> O-Succinyl-L-homoserine. Succinyl-CoA + L-Homoserine <=> CoA + O-Succinyl-L-homoserine (R01777, EC 2.3.1.46). Catalysed by homoserine O-succinyltransferase/O-acetyltransferase: BSQ50_08585.
(5) O-Succinyl-L-homoserine <=> L-Cystathionine. Reaction R03260. No gene is listed for this step.
(6) From the product of step 3: L-Homoserine <=> O-Phospho-L-homoserine. Reaction R01771 (BSQ50_00330), as in step 4 of reaction sequence 10.
(7) O-Phospho-L-homoserine <=> L-Cystathionine. Reaction R13363. No gene is listed for this step.

This pathway is Metabolic pathways - Liquorilactobacillus nagelii.
KEGG pathway lng01100
